Carnitine shuttle (endoplasmic reticular) in Homo sapiens
Subsystem of model_modified (SysBioChalmers/EnzymeConstrained_humanModels), a genome-scale metabolic model of Homo sapiens. It holds 131 reactions and 7 genes.

- CoA + O-acetylcarnitine <=> acetyl-CoA + L-carnitine in the endoplasmic reticulum. HMR_2780 (EC 2.3.1.7), encoded by CRAT. PMID 14598172, 2351134, 6361812, 8132483.
- L-carnitine [cytosol] + O-acetylcarnitine [endoplasmic reticulum] <=> L-carnitine [endoplasmic reticulum] + O-acetylcarnitine [cytosol]. HMR_2778, encoded by SLC22A5. PMID 14598172, 18406340, 6361812, 8132483, 1735445, 1988962, 2351134, 2355017, 7892212.
- L-carnitine [cytosol] + malonyl-carnitin [endoplasmic reticulum] <=> L-carnitine [endoplasmic reticulum] + malonyl-carnitin [cytosol]. HMR_2783, encoded by SLC25A20 or SLC25A29. PMID 14598172, 18406340, 6361812, 8132483, 1735445, 1988962, 2351134, 2355017, 7892212.
- CoA + malonyl-carnitin <=> L-carnitine + malonyl-CoA in the endoplasmic reticulum. HMR_2785 (EC 2.3.1.7), encoded by CRAT. PMID 1735445, 1988962, 2355017, 6361812, 7892212.
- dodecanoylcarnitine [endoplasmic reticulum] + L-carnitine [cytosol] <=> dodecanoylcarnitine [cytosol] + L-carnitine [endoplasmic reticulum]. HMR_2787, encoded by SLC22A5.
- CoA + dodecanoylcarnitine <=> lauroyl-CoA + L-carnitine in the endoplasmic reticulum. HMR_2788 (EC 2.3.1.7), encoded by CRAT.
- L-carnitine [cytosol] + tridecanoylcarnitine [endoplasmic reticulum] <=> L-carnitine [endoplasmic reticulum] + tridecanoylcarnitine [cytosol]. HMR_2789, encoded by SLC22A5.
- CoA + tridecanoylcarnitine <=> L-carnitine + tridecanoyl-CoA in the endoplasmic reticulum. HMR_2790 (EC 2.3.1.7), encoded by CRAT.
- L-carnitine [cytosol] + tetradecanoylcarnitine [endoplasmic reticulum] <=> L-carnitine [endoplasmic reticulum] + tetradecanoylcarnitine [cytosol]. HMR_2791, encoded by SLC22A5.
- CoA + tetradecanoylcarnitine <=> L-carnitine + myristoyl-CoA in the endoplasmic reticulum. HMR_2792 (EC 2.3.1.7), encoded by CRAT.
- L-carnitine [cytosol] + tetradecenoylcarnitine(5) [endoplasmic reticulum] <=> L-carnitine [endoplasmic reticulum] + tetradecenoylcarnitine(5) [cytosol]. HMR_2793, encoded by SLC22A5.
- (9E)-tetradecenoyl-CoA + L-carnitine <=> CoA + tetradecenoylcarnitine(5) in the endoplasmic reticulum. HMR_2794 (EC 2.3.1.7), encoded by CRAT.
- L-carnitine [cytosol] + tetradecenoylcarnitine(7) [endoplasmic reticulum] <=> L-carnitine [endoplasmic reticulum] + tetradecenoylcarnitine(7) [cytosol]. HMR_2795, encoded by SLC22A5.
- (7Z)-tetradecenoyl-CoA + L-carnitine <=> CoA + tetradecenoylcarnitine(7) in the endoplasmic reticulum. HMR_2796 (EC 2.3.1.7), encoded by CRAT.
- L-carnitine [cytosol] + tetradecenoylcarnitine(9) [endoplasmic reticulum] <=> L-carnitine [endoplasmic reticulum] + tetradecenoylcarnitine(9) [cytosol]. HMR_2797, encoded by SLC22A5.
- 5-tetradecenoyl-CoA + L-carnitine <=> CoA + tetradecenoylcarnitine(9) in the endoplasmic reticulum. HMR_2798 (EC 2.3.1.7), encoded by CRAT.
- L-carnitine [cytosol] + pentadecanoylcarnitine [endoplasmic reticulum] <=> L-carnitine [endoplasmic reticulum] + pentadecanoylcarnitine [cytosol]. HMR_2799, encoded by SLC22A5.
- CoA + pentadecanoylcarnitine <=> L-carnitine + pentadecanoyl-CoA in the endoplasmic reticulum. HMR_2800 (EC 2.3.1.7), encoded by CRAT.
- L-carnitine [cytosol] + L-palmitoylcarnitine [endoplasmic reticulum] <=> L-carnitine [endoplasmic reticulum] + L-palmitoylcarnitine [cytosol]. HMR_2801, encoded by SLC22A5. PMID 14598172, 18406340, 6361812, 8132483, 1735445, 1988962, 2351134, 2355017, 7892212, 9399886.
- CoA + L-palmitoylcarnitine <=> L-carnitine + palmitoyl-CoA in the endoplasmic reticulum. HMR_2803 (EC 2.3.1.7), encoded by CRAT. PMID 1735445, 1988962, 2355017, 6361812, 7892212, 7711730.
- hexadecenoylcarnitine(9) [endoplasmic reticulum] + L-carnitine [cytosol] <=> hexadecenoylcarnitine(9) [cytosol] + L-carnitine [endoplasmic reticulum]. HMR_2805, encoded by SLC22A5.
- 7-hexadecenoyl-CoA + L-carnitine <=> CoA + hexadecenoylcarnitine(9) in the endoplasmic reticulum. HMR_2806 (EC 2.3.1.7), encoded by CRAT.
- L-carnitine [cytosol] + palmitoleoyl-carnitine [endoplasmic reticulum] <=> L-carnitine [endoplasmic reticulum] + palmitoleoyl-carnitine [cytosol]. HMR_2807, encoded by SLC22A5. PMID 14598172, 18406340, 6361812, 8132483, 1735445, 1988962, 2351134, 2355017, 7892212.
- CoA + palmitoleoyl-carnitine <=> L-carnitine + palmitoleoyl-CoA in the endoplasmic reticulum. HMR_2809 (EC 2.3.1.7), encoded by CRAT. PMID 1735445, 1988962, 2355017, 6361812, 7892212.
- heptadecanoylcarnitine [endoplasmic reticulum] + L-carnitine [cytosol] <=> heptadecanoylcarnitine [cytosol] + L-carnitine [endoplasmic reticulum]. HMR_2811, encoded by SLC22A5.
- CoA + heptadecanoylcarnitine <=> heptadecanoyl-CoA + L-carnitine in the endoplasmic reticulum. HMR_2812 (EC 2.3.1.7), encoded by CRAT.
- heptadecenoylcarnitine(7) [endoplasmic reticulum] + L-carnitine [cytosol] <=> heptadecenoylcarnitine(7) [cytosol] + L-carnitine [endoplasmic reticulum]. HMR_2813, encoded by SLC22A5.
- (10Z)-heptadecenoyl-CoA + L-carnitine <=> CoA + heptadecenoylcarnitine(7) in the endoplasmic reticulum. HMR_2814 (EC 2.3.1.7), encoded by CRAT.
- heptadecenoylcarnitine(8) [endoplasmic reticulum] + L-carnitine [cytosol] <=> heptadecenoylcarnitine(8) [cytosol] + L-carnitine [endoplasmic reticulum]. HMR_2815, encoded by SLC22A5.
- 9-heptadecenoyl-CoA + L-carnitine <=> CoA + heptadecenoylcarnitine(8) in the endoplasmic reticulum. HMR_2816 (EC 2.3.1.7), encoded by CRAT.
- L-carnitine [cytosol] + stearoylcarnitine [endoplasmic reticulum] <=> L-carnitine [endoplasmic reticulum] + stearoylcarnitine [cytosol]. HMR 2817, encoded by SLC22A5.
- CoA + stearoylcarnitine <=> L-carnitine + stearoyl-CoA in the endoplasmic reticulum. Carnitine O-Acetyltransferase (EC 2.3.1.7), encoded by CRAT.
- L-carnitine [cytosol] + octadecenoylcarnitine(5) [endoplasmic reticulum] <=> L-carnitine [endoplasmic reticulum] + octadecenoylcarnitine(5) [cytosol]. HMR 2821, encoded by SLC22A5.
- (13Z)-octadecenoyl-CoA + L-carnitine <=> CoA + octadecenoylcarnitine(5) in the endoplasmic reticulum. HMR_2822 (EC 2.3.1.7), encoded by CRAT.
- L-carnitine [cytosol] + octadecenoylcarnitine(7) [endoplasmic reticulum] <=> L-carnitine [endoplasmic reticulum] + octadecenoylcarnitine(7) [cytosol]. HMR_2823, encoded by SLC22A5.
- CoA + octadecenoylcarnitine(7) <=> cis-vaccenoyl-CoA + L-carnitine in the endoplasmic reticulum. HMR_2824 (EC 2.3.1.7), encoded by CRAT.
- L-carnitine [endoplasmic reticulum] + L-oleoylcarnitine [cytosol] => L-carnitine [cytosol] + L-oleoylcarnitine [endoplasmic reticulum]. HMR_2825, encoded by SLC22A5. PMID 14598172, 18406340, 6361812, 8132483, 1735445, 1988962, 2351134, 2355017, 7892212.
- L-carnitine [cytosol] + octadecenoylcarnitine(11) [endoplasmic reticulum] <=> L-carnitine [endoplasmic reticulum] + octadecenoylcarnitine(11) [cytosol]. HMR_2831, encoded by SLC22A5.
- CoA + L-oleoylcarnitine <=> L-carnitine + oleoyl-CoA in the endoplasmic reticulum. Carnitine O-Acetyltransferase (EC 2.3.1.7), encoded by CRAT. PMID 1735445, 1988962, 2355017, 6361812, 7892212.
- (9E)-octadecenoylcarnitine [cytosol] + L-carnitine [endoplasmic reticulum] => (9E)-octadecenoylcarnitine [endoplasmic reticulum] + L-carnitine [cytosol]. HMR_2829, encoded by SLC22A5.
- (9E)-octadecenoylcarnitine + CoA => (9E)-octadecenoyl-CoA + L-carnitine in the endoplasmic reticulum. HMR_2830 (EC 2.3.1.7), encoded by CRAT.
- (7Z)-octadecenoyl-CoA + L-carnitine <=> CoA + octadecenoylcarnitine(11) in the endoplasmic reticulum. HMR_2832 (EC 2.3.1.7), encoded by CRAT.
- (6Z,9Z)-octadecadienoylcarnitine [cytosol] + L-carnitine [endoplasmic reticulum] => (6Z,9Z)-octadecadienoylcarnitine [endoplasmic reticulum] + L-carnitine [cytosol]. HMR_2833, encoded by SLC22A5.
- (6Z,9Z)-octadecadienoylcarnitine + CoA => (6Z,9Z)-octadecadienoyl-CoA + L-carnitine in the endoplasmic reticulum. HMR_2834 (EC 2.3.1.7), encoded by CRAT.
- L-carnitine [cytosol] + nonadecanoylcarnitine [endoplasmic reticulum] <=> L-carnitine [endoplasmic reticulum] + nonadecanoylcarnitine [cytosol]. HMR_2835, encoded by SLC22A5.
- CoA + nonadecanoylcarnitine <=> L-carnitine + nonadecanoyl-CoA in the endoplasmic reticulum. HMR_2836 (EC 2.3.1.7), encoded by CRAT.
- eicosanoylcarnitine [endoplasmic reticulum] + L-carnitine [cytosol] <=> eicosanoylcarnitine [cytosol] + L-carnitine [endoplasmic reticulum]. HMR_2837, encoded by SLC22A5.
- CoA + eicosanoylcarnitine <=> eicosanoyl-CoA + L-carnitine in the endoplasmic reticulum. HMR_2838 (EC 2.3.1.7), encoded by CRAT.
- eicosenoylcarnitine(9) [endoplasmic reticulum] + L-carnitine [cytosol] <=> eicosenoylcarnitine(9) [cytosol] + L-carnitine [endoplasmic reticulum]. HMR_2839, encoded by SLC22A5.
- (11Z)-eicosenoyl-CoA + L-carnitine <=> CoA + eicosenoylcarnitine(9) in the endoplasmic reticulum. HMR_2840 (EC 2.3.1.7), encoded by CRAT.
- eicosenoylcarnitine(11) [endoplasmic reticulum] + L-carnitine [cytosol] <=> eicosenoylcarnitine(11) [cytosol] + L-carnitine [endoplasmic reticulum]. HMR_2841, encoded by SLC22A5.
- 9-eicosenoyl-CoA + L-carnitine <=> CoA + eicosenoylcarnitine(11) in the endoplasmic reticulum. HMR_2842 (EC 2.3.1.7), encoded by CRAT.
- eicosenoylcarnitine(7) [endoplasmic reticulum] + L-carnitine [cytosol] <=> eicosenoylcarnitine(7) [cytosol] + L-carnitine [endoplasmic reticulum]. HMR_2843, encoded by SLC22A5.
- (13Z)-eicosenoyl-CoA + L-carnitine <=> CoA + eicosenoylcarnitine(7) in the endoplasmic reticulum. HMR_2844 (EC 2.3.1.7), encoded by CRAT.
- (8Z,11Z)-eicosadienoylcarnitine [cytosol] + L-carnitine [endoplasmic reticulum] <=> (8Z,11Z)-eicosadienoylcarnitine [endoplasmic reticulum] + L-carnitine [cytosol]. HMR_2845, encoded by SLC22A5.
- (8Z,11Z)-eicosadienoyl-CoA + L-carnitine <=> (8Z,11Z)-eicosadienoylcarnitine + CoA in the endoplasmic reticulum. HMR_2846 (EC 2.3.1.7), encoded by CRAT.
- (5Z,8Z,11Z)-eicosatrienoylcarnitine [cytosol] + L-carnitine [endoplasmic reticulum] <=> (5Z,8Z,11Z)-eicosatrienoylcarnitine [endoplasmic reticulum] + L-carnitine [cytosol]. HMR_2847, encoded by SLC22A5.
- (5Z,8Z,11Z)-eicosatrienoyl-CoA + L-carnitine <=> (5Z,8Z,11Z)-eicosatrienoylcarnitine + CoA in the endoplasmic reticulum. HMR_2848 (EC 2.3.1.7), encoded by CRAT.
- heneicosanoylcarnitine [endoplasmic reticulum] + L-carnitine [cytosol] <=> heneicosanoylcarnitine [cytosol] + L-carnitine [endoplasmic reticulum]. HMR_2849, encoded by SLC22A5.
- CoA + heneicosanoylcarnitine <=> heneicosanoyl-CoA + L-carnitine in the endoplasmic reticulum. HMR_2850 (EC 2.3.1.7), encoded by CRAT.
- docosanoylcarnitine [endoplasmic reticulum] + L-carnitine [cytosol] <=> docosanoylcarnitine [cytosol] + L-carnitine [endoplasmic reticulum]. HMR 2851, encoded by SLC22A5.
- CoA + docosanoylcarnitine <=> docosanoyl-CoA + L-carnitine in the endoplasmic reticulum. Carnitine O-Acetyltransferase (EC 2.3.1.7), encoded by CRAT.
- docosenoylcarnitine [endoplasmic reticulum] + L-carnitine [cytosol] <=> docosenoylcarnitine [cytosol] + L-carnitine [endoplasmic reticulum]. HMR_2853, encoded by SLC22A5.
- (13Z)-docosenoyl-CoA + L-carnitine <=> CoA + docosenoylcarnitine in the endoplasmic reticulum. HMR_2854 (EC 2.3.1.7), encoded by CRAT.
- docosenoylcarnitine(11) [endoplasmic reticulum] + L-carnitine [cytosol] <=> docosenoylcarnitine(11) [cytosol] + L-carnitine [endoplasmic reticulum]. HMR_2855, encoded by SLC22A5.
- (11Z)-docosenoyl-CoA + L-carnitine <=> CoA + docosenoylcarnitine(11) in the endoplasmic reticulum. HMR_2856 (EC 2.3.1.7), encoded by CRAT.
- L-carnitine [cytosol] + octadecatrienoylcarnitine [endoplasmic reticulum] <=> L-carnitine [endoplasmic reticulum] + octadecatrienoylcarnitine [cytosol]. HMR 2857, encoded by SLC22A5.
- CoA + octadecatrienoylcarnitine <=> L-carnitine + linolenoyl-CoA in the endoplasmic reticulum. Carnitine O-Acetyltransferase (EC 2.3.1.7), encoded by CRAT.
- (6Z,9Z,12Z,15Z)-octadecatetraenoylcarnitine [cytosol] + L-carnitine [endoplasmic reticulum] <=> (6Z,9Z,12Z,15Z)-octadecatetraenoylcarnitine [endoplasmic reticulum] + L-carnitine [cytosol]. HMR 2861, encoded by SLC22A5.
- (6Z,9Z,12Z,15Z)-octadecatetraenoyl-CoA + L-carnitine <=> (6Z,9Z,12Z,15Z)-octadecatetraenoylcarnitine + CoA in the endoplasmic reticulum. Carnitine O-Acetyltransferase (EC 2.3.1.7), encoded by CRAT.
- (8Z,11Z,14Z,17Z)-eicosatetraenoylcarnitine [cytosol] + L-carnitine [endoplasmic reticulum] <=> (8Z,11Z,14Z,17Z)-eicosatetraenoylcarnitine [endoplasmic reticulum] + L-carnitine [cytosol]. HMR_2863, encoded by SLC22A5.
- (8Z,11Z,14Z,17Z)-eicosatetraenoyl-CoA + L-carnitine <=> (8Z,11Z,14Z,17Z)-eicosatetraenoylcarnitine + CoA in the endoplasmic reticulum. HMR_2864 (EC 2.3.1.7), encoded by CRAT.
- (5Z,8Z,11Z,14Z,17Z)-eicosapentaenoylcarnitine [cytosol] + L-carnitine [endoplasmic reticulum] <=> (5Z,8Z,11Z,14Z,17Z)-eicosapentaenoylcarnitine [endoplasmic reticulum] + L-carnitine [cytosol]. HMR 2865, encoded by SLC22A5.
- (5Z,8Z,11Z,14Z,17Z)-eicosapentaenoyl-CoA + L-carnitine <=> (5Z,8Z,11Z,14Z,17Z)-eicosapentaenoylcarnitine + CoA in the endoplasmic reticulum. Carnitine O-Acetyltransferase (EC 2.3.1.7), encoded by CRAT.
- (7Z,10Z,13Z,16Z,19Z)-docosapentaenoylcarnitine [cytosol] + L-carnitine [endoplasmic reticulum] <=> (7Z,10Z,13Z,16Z,19Z)-docosapentaenoylcarnitine [endoplasmic reticulum] + L-carnitine [cytosol]. HMR_2867, encoded by SLC22A5.
- (7Z,10Z,13Z,16Z,19Z)-docosapentaenoyl-CoA + L-carnitine <=> (7Z,10Z,13Z,16Z,19Z)-docosapentaenoylcarnitine + CoA in the endoplasmic reticulum. HMR_2868 (EC 2.3.1.7), encoded by CRAT.
- docosahexaenoylcarnitine [endoplasmic reticulum] + L-carnitine [cytosol] <=> docosahexaenoylcarnitine [cytosol] + L-carnitine [endoplasmic reticulum]. HMR_2869, encoded by SLC22A5.
- (4Z,7Z,10Z,13Z,16Z,19Z)-docosahexaenoyl-CoA + L-carnitine <=> CoA + docosahexaenoylcarnitine in the endoplasmic reticulum. HMR_2870 (EC 2.3.1.7), encoded by CRAT.
- (11Z,14Z,17Z)-eicosatrienoylcarnitine [cytosol] + L-carnitine [endoplasmic reticulum] <=> (11Z,14Z,17Z)-eicosatrienoylcarnitine [endoplasmic reticulum] + L-carnitine [cytosol]. HMR_2871, encoded by SLC22A5.
- (11Z,14Z,17Z)-eicosatrienoyl-CoA + L-carnitine <=> (11Z,14Z,17Z)-eicosatrienoylcarnitine + CoA in the endoplasmic reticulum. HMR_2872 (EC 2.3.1.7), encoded by CRAT.
- 13,16,19-docosatrienoylcarnitine [cytosol] + L-carnitine [endoplasmic reticulum] <=> 13,16,19-docosatrienoylcarnitine [endoplasmic reticulum] + L-carnitine [cytosol]. HMR_2873, encoded by SLC22A5.
- 13,16,19-docosatrienoyl-CoA + L-carnitine <=> 13,16,19-docosatrienoylcarnitine + CoA in the endoplasmic reticulum. HMR_2874 (EC 2.3.1.7), encoded by CRAT.
- 10,13,16,19-docosatetraenoylcarnitine [cytosol] + L-carnitine [endoplasmic reticulum] <=> 10,13,16,19-docosatetraenoylcarnitine [endoplasmic reticulum] + L-carnitine [cytosol]. HMR_2875, encoded by SLC22A5.
- 10,13,16,19-docosatetraenoyl-CoA + L-carnitine <=> 10,13,16,19-docosatetraenoylcarnitine + CoA in the endoplasmic reticulum. HMR_2876 (EC 2.3.1.7), encoded by CRAT.
- 12,15,18,21-tetracosatetraenoylcarnitine [cytosol] + L-carnitine [endoplasmic reticulum] <=> 12,15,18,21-tetracosatetraenoylcarnitine [endoplasmic reticulum] + L-carnitine [cytosol]. HMR_2878, encoded by SLC22A5.
- 12,15,18,21-tetracosatetraenoyl-CoA + L-carnitine <=> 12,15,18,21-tetracosatetraenoylcarnitine + CoA in the endoplasmic reticulum. HMR_2879 (EC 2.3.1.7), encoded by CRAT.
- L-carnitine [cytosol] + linoleic-carnitine [endoplasmic reticulum] <=> L-carnitine [endoplasmic reticulum] + linoleic-carnitine [cytosol]. HMR_2880, encoded by SLC22A5.
- CoA + linoleic-carnitine <=> L-carnitine + linoleoyl-CoA in the endoplasmic reticulum. HMR_2882 (EC 2.3.1.7), encoded by CRAT.
- gamma-linolenoylcarnitine [endoplasmic reticulum] + L-carnitine [cytosol] <=> gamma-linolenoylcarnitine [cytosol] + L-carnitine [endoplasmic reticulum]. HMR 2884, encoded by SLC22A5.
- CoA + gamma-linolenoylcarnitine <=> gamma-linolenoyl-CoA + L-carnitine in the endoplasmic reticulum. Carnitine O-Acetyltransferase (EC 2.3.1.7), encoded by CRAT.
- eicosatrienoylcarnitine [endoplasmic reticulum] + L-carnitine [cytosol] <=> eicosatrienoylcarnitine [cytosol] + L-carnitine [endoplasmic reticulum]. HMR 2888, encoded by SLC22A5.
- CoA + eicosatrienoylcarnitine <=> dihomo-gamma-linolenoyl-CoA + L-carnitine in the endoplasmic reticulum. Carnitine O-Acetyltransferase (EC 2.3.1.7), encoded by CRAT.
- arachidonyl-carnitine [endoplasmic reticulum] + L-carnitine [cytosol] <=> arachidonyl-carnitine [cytosol] + L-carnitine [endoplasmic reticulum]. HMR_2892, encoded by SLC22A5.
- arachidonyl-carnitine + CoA <=> arachidonyl-CoA + L-carnitine in the endoplasmic reticulum. HMR_2894 (EC 2.3.1.7), encoded by CRAT.
- L-carnitine [cytosol] + ocosatetraenoylcarnitine [endoplasmic reticulum] <=> L-carnitine [endoplasmic reticulum] + ocosatetraenoylcarnitine [cytosol]. HMR_2896, encoded by SLC22A5.
- (7Z,10Z,13Z,16Z)-docosatetraenoyl-CoA + L-carnitine <=> CoA + ocosatetraenoylcarnitine in the endoplasmic reticulum. HMR_2897 (EC 2.3.1.7), encoded by CRAT.
- (4Z,7Z,10Z,13Z,16Z)-docosapentaenoylcarnitine [cytosol] + L-carnitine [endoplasmic reticulum] <=> (4Z,7Z,10Z,13Z,16Z)-docosapentaenoylcarnitine [endoplasmic reticulum] + L-carnitine [cytosol]. HMR_2898, encoded by SLC22A5.
- (4Z,7Z,10Z,13Z,16Z)-docosapentaenoyl-CoA + L-carnitine <=> (4Z,7Z,10Z,13Z,16Z)-docosapentaenoylcarnitine + CoA in the endoplasmic reticulum. HMR_2899 (EC 2.3.1.7), encoded by CRAT.
- eicosadienoylcarnitine [endoplasmic reticulum] + L-carnitine [cytosol] <=> eicosadienoylcarnitine [cytosol] + L-carnitine [endoplasmic reticulum]. HMR_2900, encoded by SLC22A5.
- (11Z,14Z)-eicosadienoyl-CoA + L-carnitine <=> CoA + eicosadienoylcarnitine in the endoplasmic reticulum. HMR_2901 (EC 2.3.1.7), encoded by CRAT.
- (13Z,16Z)-docosadienoylcarnitine [cytosol] + L-carnitine [endoplasmic reticulum] <=> (13Z,16Z)-docosadienoylcarnitine [endoplasmic reticulum] + L-carnitine [cytosol]. HMR_2902, encoded by SLC22A5.
- (13Z,16Z)-docosadienoyl-CoA + L-carnitine <=> (13Z,16Z)-docosadienoylcarnitine + CoA + H+ in the endoplasmic reticulum. HMR_2903 (EC 2.3.1.7), encoded by CRAT.
- 10,13,16-docosatrienoylcarnitine [cytosol] + L-carnitine [endoplasmic reticulum] <=> 10,13,16-docosatrienoylcarnitine [endoplasmic reticulum] + L-carnitine [cytosol]. HMR_2904, encoded by SLC22A5.
- 10,13,16-docosatrienoyl-CoA + L-carnitine <=> 10,13,16-docosatrienoylcarnitine + CoA in the endoplasmic reticulum. HMR_2905 (EC 2.3.1.7), encoded by CRAT.
- CoA + tricosanoylcarnitine <=> L-carnitine + tricosanoyl-CoA in the cytosol. HMR_2906 (EC 2.3.1.21), encoded by CPT1A or CPT1C or CPT1B.
- L-carnitine [cytosol] + tricosanoylcarnitine [endoplasmic reticulum] <=> L-carnitine [endoplasmic reticulum] + tricosanoylcarnitine [cytosol]. HMR_2907, encoded by SLC22A5.
- CoA + tricosanoylcarnitine <=> L-carnitine + tricosanoyl-CoA in the endoplasmic reticulum. HMR_2908 (EC 2.3.1.7), encoded by CRAT.
- L-carnitine [cytosol] + tetracosanoylcarnitine [endoplasmic reticulum] <=> L-carnitine [endoplasmic reticulum] + tetracosanoylcarnitine [cytosol]. HMR_2910, encoded by SLC22A5.
- CoA + tetracosanoylcarnitine <=> L-carnitine + tetracosanoyl-CoA in the endoplasmic reticulum. HMR_2911 (EC 2.3.1.7), encoded by CRAT.
- (15Z)-tetracosenoylcarnitine [cytosol] + L-carnitine [endoplasmic reticulum] <=> (15Z)-tetracosenoylcarnitine [endoplasmic reticulum] + L-carnitine [cytosol]. HMR_2913, encoded by SLC22A5.
- (15Z)-tetracosenoyl-CoA + L-carnitine <=> (15Z)-tetracosenoylcarnitine + CoA in the endoplasmic reticulum. HMR_2914 (EC 2.3.1.7), encoded by CRAT.
- CoA + tetracosanoylcarnitine <=> L-carnitine + tetracosanoyl-CoA in the cytosol. HMR_2909 (EC 2.3.1.21), encoded by CPT1A or CPT1C or CPT1B.
- (15Z)-tetracosenoyl-CoA + L-carnitine <=> (15Z)-tetracosenoylcarnitine + CoA in the cytosol. HMR_2912 (EC 2.3.1.21), encoded by CPT1A or CPT1C or CPT1B.
- CoA + hexacosanoylcarnitine <=> hexacosanoyl-CoA + L-carnitine in the cytosol. HMR_2915 (EC 2.3.1.21), encoded by CPT1A or CPT1C or CPT1B.
- hexacosanoylcarnitine [endoplasmic reticulum] + L-carnitine [cytosol] <=> hexacosanoylcarnitine [cytosol] + L-carnitine [endoplasmic reticulum]. HMR_2916, encoded by SLC22A5.
- CoA + hexacosanoylcarnitine <=> hexacosanoyl-CoA + L-carnitine in the endoplasmic reticulum. HMR_2917 (EC 2.3.1.7), encoded by CRAT.
- hexacosenoylcarnitine [endoplasmic reticulum] + L-carnitine [cytosol] <=> hexacosenoylcarnitine [cytosol] + L-carnitine [endoplasmic reticulum]. HMR_2919, encoded by SLC22A5.
- CoA + hexacosenoylcarnitine <=> hexacosenoyl-CoA + L-carnitine in the cytosol. HMR_2918 (EC 2.3.1.21), encoded by CPT1A or CPT1C or CPT1B.
- (9Z,12Z,15Z,18Z,21Z)-tetracosapentaenoyl-CoA + L-carnitine <=> (9Z,12Z,15Z,18Z,21Z)-tetracosapentaenoylcarnitine + CoA in the cytosol. HMR_2921 (EC 2.3.1.21), encoded by CPT1A or CPT1C or CPT1B.
- (9Z,12Z,15Z,18Z,21Z)-tetracosapentaenoylcarnitine [cytosol] + L-carnitine [endoplasmic reticulum] <=> (9Z,12Z,15Z,18Z,21Z)-tetracosapentaenoylcarnitine [endoplasmic reticulum] + L-carnitine [cytosol]. HMR_2922, encoded by SLC22A5.
- (9Z,12Z,15Z,18Z,21Z)-tetracosapentaenoyl-CoA + L-carnitine <=> (9Z,12Z,15Z,18Z,21Z)-tetracosapentaenoylcarnitine + CoA in the endoplasmic reticulum. HMR_2923 (EC 2.3.1.7), encoded by CRAT.
- (9Z,12Z,15Z,18Z)-tetracosatetraenoyl-CoA + L-carnitine <=> (9Z,12Z,15Z,18Z)-tetracosatetraenoylcarnitine + CoA in the cytosol. HMR_2924 (EC 2.3.1.21), encoded by CPT1A or CPT1C or CPT1B.
- (9Z,12Z,15Z,18Z)-tetracosatetraenoylcarnitine [cytosol] + L-carnitine [endoplasmic reticulum] <=> (9Z,12Z,15Z,18Z)-tetracosatetraenoylcarnitine [endoplasmic reticulum] + L-carnitine [cytosol]. HMR_2925, encoded by SLC22A5.
- (9Z,12Z,15Z,18Z)-tetracosatetraenoyl-CoA + L-carnitine <=> (9Z,12Z,15Z,18Z)-tetracosatetraenoylcarnitine + CoA in the endoplasmic reticulum. HMR_2926 (EC 2.3.1.7), encoded by CRAT.
- (6Z,9Z,12Z,15Z,18Z)-tetracosapentaenoyl-CoA + L-carnitine <=> (6Z,9Z,12Z,15Z,18Z)-tetracosapentaenoylcarnitine + CoA in the cytosol. HMR_2927 (EC 2.3.1.21), encoded by CPT1A or CPT1C or CPT1B.
- (6Z,9Z,12Z,15Z,18Z)-tetracosapentaenoylcarnitine [cytosol] + L-carnitine [endoplasmic reticulum] <=> (6Z,9Z,12Z,15Z,18Z)-tetracosapentaenoylcarnitine [endoplasmic reticulum] + L-carnitine [cytosol]. HMR_2928, encoded by SLC22A5.
- (6Z,9Z,12Z,15Z,18Z)-tetracosapentaenoyl-CoA + L-carnitine <=> (6Z,9Z,12Z,15Z,18Z)-tetracosapentaenoylcarnitine + CoA in the endoplasmic reticulum. HMR_2929 (EC 2.3.1.7), encoded by CRAT.
- (6Z,9Z,12Z,15Z,18Z,21Z)-tetracosahexaenoyl-CoA + L-carnitine <=> (6Z,9Z,12Z,15Z,18Z,21Z)-tetracosahexaenoylcarnitine + CoA in the cytosol. HMR_2930 (EC 2.3.1.21), encoded by CPT1A or CPT1C or CPT1B.
- (6Z,9Z,12Z,15Z,18Z,21Z)-tetracosahexaenoylcarnitine [cytosol] + L-carnitine [endoplasmic reticulum] <=> (6Z,9Z,12Z,15Z,18Z,21Z)-tetracosahexaenoylcarnitine [endoplasmic reticulum] + L-carnitine [cytosol]. HMR_2931, encoded by SLC22A5.
- (6Z,9Z,12Z,15Z,18Z,21Z)-tetracosahexaenoyl-CoA + L-carnitine <=> (6Z,9Z,12Z,15Z,18Z,21Z)-tetracosahexaenoylcarnitine + CoA in the endoplasmic reticulum. HMR_2932 (EC 2.3.1.7), encoded by CRAT.
- CoA + hexacosenoylcarnitine <=> hexacosenoyl-CoA + L-carnitine in the endoplasmic reticulum. HMR_2920 (EC 2.3.1.7), encoded by CRAT.